AGORA2 Escherichia coli P0299438 8: Lysine metabolism
Organism: Escherichia coli P0299438 8
15 reactions and 12 genes.

reaction | equation | compartment | EC | gene rule | PMID
4-hydroxy-tetrahydrodipicolinate synthase | L-Aspartate 4-semialdehyde + Pyruvate ⇌ 4-hydroxy-tetrahydrodipicolinate + H2O + H+ | cytosol | - | 1116043.3.2909.peg | -
4-hydroxy-tetrahydrodipicolinate reductase | 4-hydroxy-tetrahydrodipicolinate + H+ + NADH ⇌ H2O + NAD+ + 2,3,4,5-Tetrahydrodipicolinate | cytosol | - | 1116043.3.232.peg | -
tetrahydrodipicolinate succinylase | H2O + Succinyl-CoA + 2,3,4,5-Tetrahydrodipicolinate → CoA + N-Succinyl-2-L-amino-6-oxoheptanedioate | cytosol | 2.3.1.117 | 1116043.3.377.peg | -
succinyldiaminopimelate transaminase | 2-Oxoglutarate + N-Succinyl-LL-2,6-diaminoheptanedioate ⇌ L-glutamate + N-Succinyl-2-L-amino-6-oxoheptanedioate | cytosol | 2.6.1.17 | 1116043.3.3916_8.peg | -
5-aminopentanoate:2-oxoglutarate aminotransferase | 5-Aminopentanoate + 2-Oxoglutarate ⇌ L-glutamate + 5-Oxopentanoate | cytosol | 2.6.1.48 | - | -
glutarate-semialdehyde:NAD+ oxidoreductase | H2O + NAD+ + 5-Oxopentanoate ⇌ Glutarate + 2 H+ + NADH | cytosol | 1.2.1.20 | - | -
glutaryl-CoA synthetase | ATP + CoA + Glutarate → ADP + glutaryl-CoA(5-) + phosphate | cytosol | 6.2.1.6 | - | -
N-acetyl-L,L-diaminopimelate deacetylase | H2O + N6-Acetyl-LL-2,6-diaminoheptanedioate ⇌ LL-2,6-Diaminoheptanedioate + Acetate | cytosol | 3.5.1.47 | 1116043.3.4453_17.peg | -
diaminopimelate epimerase | LL-2,6-Diaminoheptanedioate ⇌ meso-2,6-Diaminoheptanedioate | cytosol | 5.1.1.7 | ECP02994388_RS22795 | -
diaminopimelate decarboxylase | meso-2,6-Diaminoheptanedioate + H+ → CO2 + L-lysine | cytosol | 4.1.1.20 | 1116043.3.2608_21.peg or 1116043.3.4468_22.peg | -
Lysine 2,3-aminomutase (EC 5.4.3.2) | L-lysine ⇌ (3S)-3,6-Diaminohexanoate | cytosol | 5.4.3.2 | ECP02994388_RS11110 | -
lysine decarboxylase | H+ + L-lysine → 1,5-Diaminopentane + CO2 | cytosol | 4.1.1.18 | ECP02994388_RS24750 or ECP02994388_RS02115 | -
Cadaverine aminotranferase | 1,5-Diaminopentane + 2-Oxoglutarate → L-glutamate + H2O + H+ + Piperideine | cytosol | - | - | -
Piperideine dehydrogenase | 2 H2O + NAD+ + Piperideine → 5-Aminopentanoate + H+ + NADH | cytosol | 1.5.1 | - | -
succinyl-diaminopimelate desuccinylase | H2O + N-Succinyl-LL-2,6-diaminoheptanedioate → LL-2,6-Diaminoheptanedioate + Succinate | cytosol | 3.5.1.18 | 1116043.3.2901.peg | -